Pathway: Nitrogen cycle - Tenacibaculum todarodis
KEGG pathway ten01310
Organism: Tenacibaculum todarodis (Prokaryotes > Bacteria > Bacteroidota > Tenacibaculum)
Genes are placed on KEGG's reference pathway by orthology. The organism may not use every step.
Only part of this genome's gene assignments is listed here.
Class: Pathway map

[Reactions]
Nitrite => Nitric oxide. Nitric oxide + H2O + Ferricytochrome c <=> Nitrite + Ferrocytochrome c + H+ (R00783, EC 1.7.2.1). Catalysed by nitrite reductase (NO-forming): LPB136_04180.
Nitrite => Nitric oxide. Nitric oxide + H2O + Oxidized azurin <=> Nitrite + Reduced azurin + H+ (R00785, EC 1.7.2.1). Catalysed by nitrite reductase (NO-forming): LPB136_04180.
